AGORA 1.03 Bacteroides sp. 4_1_36: Exchange/demand reaction
Organism: Bacteroides sp. 4_1_36
105 reactions and 102 genes.

1. Demand for ATP, Cytosolic
   ATP + H2O → ADP + H+ + phosphate  (cytosol)

2. exchange reaction for Pyridoxamine
   Pyridoxamine ⇌  (extracellular space)
   Genes: 457393.3.peg.1760

3. exchange reaction for Pyridoxal
   Pyridoxal ⇌  (extracellular space)
   Genes: 457393.3.peg.1760

4. exchange reaction for Pyridoxine
   Pyridoxine ⇌  (extracellular space)
   Genes: 457393.3.peg.1760

5. DNA replication
   → DNA replication  (cytosol)
   Genes: (457393.3.peg.1423 and 457393.3.peg.1647 and 457393.3.peg.2016 and 457393.3.peg.2116 and 457393.3.peg.2399 and 457393.3.peg.2404 and 457393.3.peg.2409 and 457393.3.peg.2940 and 457393.3.peg.3501 and 457393.3.peg.3717 and 457393.3.peg.470 and 457393.3.peg.524 and 457393.3.peg.624 and 457393.3.peg.708 and 457393.3.peg.766 and 457393.3.peg.956) or (457393.3.peg.1423 and 457393.3.peg.1647 and 457393.3.peg.2016 and 457393.3.peg.2399 and 457393.3.peg.2404 and 457393.3.peg.2409 and 457393.3.peg.2549 and 457393.3.peg.2940 and 457393.3.peg.3501 and 457393.3.peg.3717 and 457393.3.peg.470 and 457393.3.peg.524 and 457393.3.peg.624 and 457393.3.peg.708 and 457393.3.peg.766 and 457393.3.peg.956) or (457393.3.peg.1423 and 457393.3.peg.1647 and 457393.3.peg.2016 and 457393.3.peg.2399 and 457393.3.peg.2404 and 457393.3.peg.2409 and 457393.3.peg.2670 and 457393.3.peg.2940 and 457393.3.peg.3501 and 457393.3.peg.3717 and 457393.3.peg.470 and 457393.3.peg.524 and 457393.3.peg.624 and 457393.3.peg.708 and 457393.3.peg.766 and 457393.3.peg.956) or (457393.3.peg.1423 and 457393.3.peg.1647 and 457393.3.peg.2016 and 457393.3.peg.2399 and 457393.3.peg.2404 and 457393.3.peg.2409 and 457393.3.peg.2690 and 457393.3.peg.2940 and 457393.3.peg.3501 and 457393.3.peg.3717 and 457393.3.peg.470 and 457393.3.peg.524 and 457393.3.peg.624 and 457393.3.peg.708 and 457393.3.peg.766 and 457393.3.peg.956) or (457393.3.peg.1423 and 457393.3.peg.1647 and 457393.3.peg.2016 and 457393.3.peg.2399 and 457393.3.peg.2404 and 457393.3.peg.2409 and 457393.3.peg.2940 and 457393.3.peg.3092 and 457393.3.peg.3501 and 457393.3.peg.3717 and 457393.3.peg.470 and 457393.3.peg.524 and 457393.3.peg.624 and 457393.3.peg.708 and 457393.3.peg.766 and 457393.3.peg.956) or (457393.3.peg.1423 and 457393.3.peg.1647 and 457393.3.peg.2016 and 457393.3.peg.2399 and 457393.3.peg.2404 and 457393.3.peg.2409 and 457393.3.peg.2940 and 457393.3.peg.3219 and 457393.3.peg.3501 and 457393.3.peg.3717 and 457393.3.peg.470 and 457393.3.peg.524 and 457393.3.peg.624 and 457393.3.peg.708 and 457393.3.peg.766 and 457393.3.peg.956) or (457393.3.peg.1423 and 457393.3.peg.1647 and 457393.3.peg.2016 and 457393.3.peg.2399 and 457393.3.peg.2404 and 457393.3.peg.2409 and 457393.3.peg.2940 and 457393.3.peg.3501 and 457393.3.peg.3664 and 457393.3.peg.3717 and 457393.3.peg.470 and 457393.3.peg.524 and 457393.3.peg.624 and 457393.3.peg.708 and 457393.3.peg.766 and 457393.3.peg.956)

6. Protein biosynthesis
   → Protein biosynthesis  (cytosol)
   Genes: 457393.3.peg.111 and 457393.3.peg.1168 and 457393.3.peg.1371 and 457393.3.peg.1502 and 457393.3.peg.1504 and 457393.3.peg.1673 and 457393.3.peg.1795 and 457393.3.peg.1886 and 457393.3.peg.1941 and 457393.3.peg.1942 and 457393.3.peg.1943 and 457393.3.peg.1945 and 457393.3.peg.1954 and 457393.3.peg.1988 and 457393.3.peg.2032 and 457393.3.peg.2033 and 457393.3.peg.2034 and 457393.3.peg.2089 and 457393.3.peg.2246 and 457393.3.peg.2383 and 457393.3.peg.2384 and 457393.3.peg.2428 and 457393.3.peg.2490 and 457393.3.peg.2651 and 457393.3.peg.287 and 457393.3.peg.3049 and 457393.3.peg.3453 and 457393.3.peg.378 and 457393.3.peg.3811 and 457393.3.peg.3812 and 457393.3.peg.3813 and 457393.3.peg.418 and 457393.3.peg.420 and 457393.3.peg.421 and 457393.3.peg.422 and 457393.3.peg.426 and 457393.3.peg.427 and 457393.3.peg.428 and 457393.3.peg.429 and 457393.3.peg.430 and 457393.3.peg.431 and 457393.3.peg.432 and 457393.3.peg.433 and 457393.3.peg.434 and 457393.3.peg.435 and 457393.3.peg.436 and 457393.3.peg.437 and 457393.3.peg.438 and 457393.3.peg.439 and 457393.3.peg.440 and 457393.3.peg.441 and 457393.3.peg.442 and 457393.3.peg.443 and 457393.3.peg.444 and 457393.3.peg.445 and 457393.3.peg.447 and 457393.3.peg.448 and 457393.3.peg.452 and 457393.3.peg.453 and 457393.3.peg.454 and 457393.3.peg.461 and 457393.3.peg.465 and 457393.3.peg.560 and 457393.3.peg.601 and 457393.3.peg.621 and 457393.3.peg.709 and 457393.3.peg.838 and 457393.3.peg.891

7. RNA transcription
   → RNA transcription  (cytosol)
   Genes: (457393.3.peg.106 and 457393.3.peg.110 and 457393.3.peg.1889 and 457393.3.peg.2405 and 457393.3.peg.2890 and 457393.3.peg.31 and 457393.3.peg.375 and 457393.3.peg.419 and 457393.3.peg.450 and 457393.3.peg.451) or (457393.3.peg.106 and 457393.3.peg.1889 and 457393.3.peg.2170 and 457393.3.peg.2405 and 457393.3.peg.2890 and 457393.3.peg.31 and 457393.3.peg.375 and 457393.3.peg.419 and 457393.3.peg.450 and 457393.3.peg.451)

Boundary reactions, cytosol, leaves the system: 4-Hydroxy-benzyl alcohol; S-Adenosyl-4-methylthio-2-oxobutanoate; Biotin; 5-Deoxyadenosine; Protoheme.

Boundary reactions, cytosol, both ways: 4,5-dihydroxy-2,3-pentanedione; Produced biomass; 5,6-Dimethylbenzimidazole; Sulfur.

Boundary reactions, extracellular space, both ways: 2-Oxobutanoate; chenodeoxycholate; acetate; Adenosine; Adenosylcobalamin; L-alanine; L-arabinose; Arabinotriose; L-argininium(1+); L-asparagine; Biotin; calcium(2+); Cob(I)alamin; Cob(II)alamin; Cadmium; Cholate; N,N-diacetylchitobiose; Citrate; Chloride; carbon dioxide; Co2+; chromate; Cu2+; Cytidine; 2-deoxyadenosine; Deoxycytidine; laurate; glycochenodeoxycholate; Deoxyguanosine; Deoxyinosine; Deoxyuridine; Fe2+; Fe3+; Formate; D-Galactose; galactitol; D-Galacturonate; glycolaldehyde; glycocholate; D-glucuronate; Glycine; Guanosine; proton; Hydrogen; Water; Hexadecanoate (n-C16:0); Hg2+; Indole; Inosine; Isobutyrate, 2-Methylpropanoate; Isocaproate; Isovalerate, 3-Methylbutanoate; potassium; (R)-lactate; L-leucine; L-lysinium(1+); mannotriose (beta-1,4); L-methionine; L-methionyl-L-alanine; magnesium; Mn2+; Sodium; Nicotinate; Ammonium; O2; octadecanoate (n-C18:0); Lead; Protoheme; hydrogenphosphate; propionate; Diphosphate; Putrescine; L-Rhamnose; L-serine; sulfate; Spermidine; Stachyose; Succinate; Taurine; taurocholate; taurochenodeoxycholate; L-threonine; Thymidine; tetradecanoate (n-C14:0); Urea; Uridine; L-valine; aldehydo-D-xylose; Zinc.